A KEGG organism pathway
Organism: Streptomyces harbinensis (Prokaryotes > Bacteria > Actinomycetota > Streptomyces)
Projected from a reference pathway through KEGG orthologs, so not all of it need apply to this organism.
Only part of this genome's gene assignments is listed here. (part 2 of 3)

Reaction sequence 20 (genes listed for only part of it)
2) New starting compound: L-Histidine => Hercynine. L-Histidine + 3 S-Adenosyl-L-methionine + H+ <=> Hercynine + 3 S-Adenosyl-L-homocysteine (R01169, EC 2.1.1.44). Catalysed by L-histidine Nalpha-methyltransferase: HUT13_20305.
3) gamma-L-Glutamyl-L-cysteine + Hercynine => gamma-L-Glutamyl-S-(hercyn-2-yl)-L-cysteine S-oxide. Hercynine + gamma-L-Glutamyl-L-cysteine + Oxygen <=> gamma-L-Glutamyl-S-(hercyn-2-yl)-L-cysteine S-oxide + H2O (R11013, EC 1.14.99.50). Catalysed by gamma-glutamyl hercynylcysteine S-oxide synthase: HUT13_20290.
4) gamma-L-Glutamyl-S-(hercyn-2-yl)-L-cysteine S-oxide => S-(Hercyn-2-yl)-L-cysteine S-oxide. gamma-L-Glutamyl-S-(hercyn-2-yl)-L-cysteine S-oxide + H2O <=> S-(Hercyn-2-yl)-L-cysteine S-oxide + L-Glutamate (R11021, EC 3.5.1.118). Catalysed by gamma-glutamyl hercynylcysteine S-oxide hydrolase: egtC (HUT13_20295).
5) S-(Hercyn-2-yl)-L-cysteine S-oxide => Ergothioneine. Reaction R11023.

Reaction sequence 21 (genes listed for only part of it)
1) D-Glucose 1-phosphate <=> dTDP-glucose. dTTP + D-Glucose 1-phosphate <=> Diphosphate + dTDP-glucose (R02328, EC 2.7.7.24). Catalysed by glucose-1-phosphate thymidylyltransferase: HUT13_24945.
2) dTDP-glucose <=> dTDP-4-oxo-6-deoxy-D-glucose. dTDP-glucose <=> dTDP-4-oxo-6-deoxy-D-glucose + H2O (R06513, EC 4.2.1.46). Catalysed by dTDP-glucose 4,6-dehydratase: rfbB (HUT13_24950), HUT13_25080.
3) dTDP-4-oxo-6-deoxy-D-glucose <=> dTDP-4-dehydro-beta-L-rhamnose. Reaction R06514.
4) dTDP-4-dehydro-beta-L-rhamnose <=> dTDP-L-rhamnose. Reaction R02777.

Further reactions
* trans,trans-Farnesyl diphosphate <=> Presqualene diphosphate. 2 trans,trans-Farnesyl diphosphate <=> Diphosphate + Presqualene diphosphate (R00702, EC 2.5.1.21). Catalysed by farnesyl-diphosphate farnesyltransferase: HUT13_20945.
* Presqualene diphosphate <=> Squalene. Presqualene diphosphate + NADPH + H+ <=> Diphosphate + Squalene + NADP+ (R02872, EC 2.5.1.21). Catalysed by farnesyl-diphosphate farnesyltransferase: HUT13_20945.
* Malonyl-CoA <=> 3,5,7,9,11,13,15-Heptaoxo-hexadecanoyl-[acp]. 8 Malonyl-CoA + Acyl-carrier protein <=> 3,5,7,9,11,13,15-Heptaoxo-hexadecanoyl-[acp] + 8 CO2 + 8 CoA (R09258, EC 2.3.1.-). Catalysed by minimal PKS ketosynthase (KS/KS alpha): HUT13_24890; minimal PKS chain-length factor (CLF/KS beta): HUT13_24895.
* 3,5,7,9,11,13,15-Heptaoxo-hexadecanoyl-[acp] <=> 7,9,12-Octaketide intermediate 1 (R09259). Catalysed by minimal PKS ketosynthase (KS/KS alpha): HUT13_24890; minimal PKS chain-length factor (CLF/KS beta): HUT13_24895.
* 7,9,12-Octaketide intermediate 1 <=> 7,9,12-Octaketide intermediate 2. 7,9,12-Octaketide intermediate 1 + NADPH + H+ <=> 7,9,12-Octaketide intermediate 2 + NADP+ (R09262, EC 1.1.1.-). Catalysed by ketoreductase: fabG (HUT13_24905).
* Malonamoyl-[acyl-carrier protein] + Malonyl-CoA <=> 18-Carbamoyl-3,5,7,9,11,13,15,17-octaoxooctadecanoyl-[acp]. Malonamoyl-[acyl-carrier protein] + 8 Malonyl-CoA <=> 18-Carbamoyl-3,5,7,9,11,13,15,17-octaoxooctadecanoyl-[acp] + 8 CO2 + 8 CoA (R11516, EC 2.3.1.260). Catalysed by minimal PKS ketosynthase (KS/KS alpha): HUT13_24890; minimal PKS chain-length factor (CLF/KS beta): HUT13_24895.
* 18-Carbamoyl-3,5,7,9,11,13,15,17-octaoxooctadecanoyl-[acp] <=> C-9 Reduced nonaketamide. 18-Carbamoyl-3,5,7,9,11,13,15,17-octaoxooctadecanoyl-[acp] + NADPH + H+ <=> C-9 Reduced nonaketamide + NADP+ (R06642, EC 1.1.1.-). Catalysed by ketoreductase: fabG.
* Malonyl-CoA <=> 3,5,7,9,11,13,15,17,19-Nonaoxo-eicosanoyl-[acp]. 10 Malonyl-CoA + Acyl-carrier protein <=> 3,5,7,9,11,13,15,17,19-Nonaoxo-eicosanoyl-[acp] + 10 CO2 + 10 CoA (R06643, EC 2.3.1.235, 2.3.1.-). Catalysed by minimal PKS ketosynthase (KS/KS alpha): HUT13_24890; minimal PKS chain-length factor (CLF/KS beta): HUT13_24895.
* 7,9,12-Decaketide intermediate 1 <=> 7,9,12-Decaketide intermediate 2. 7,9,12-Decaketide intermediate 1 + NADPH + H+ <=> 7,9,12-Decaketide intermediate 2 + NADP+ (R09263, EC 1.1.1.-). Catalysed by ketoreductase: fabG.
* 3-Oxo-OPC8-CoA <=> OPC6-CoA. OPC6-CoA + Acetyl-CoA <=> CoA + 3-Oxo-OPC8-CoA (R07891, EC 2.3.1.16). Catalysed by acetyl-CoA acyltransferase: HUT13_23295.
* 3-Oxo-OPC6-CoA <=> OPC4-CoA. OPC4-CoA + Acetyl-CoA <=> CoA + 3-Oxo-OPC6-CoA (R07895, EC 2.3.1.16). Catalysed by acetyl-CoA acyltransferase: HUT13_23295.
* 3-Oxo-OPC4-CoA <=> (+)-7-Isojasmonic acid CoA. (+)-7-Isojasmonic acid CoA + Acetyl-CoA <=> CoA + 3-Oxo-OPC4-CoA (R07899, EC 2.3.1.16). Catalysed by acetyl-CoA acyltransferase: HUT13_23295.
* Geranylgeranyl diphosphate <=> Prephytoene diphosphate. 2 Geranylgeranyl diphosphate <=> Diphosphate + Prephytoene diphosphate (R02065, EC 2.5.1.32). Catalysed by 15-cis-phytoene synthase: hpnD (HUT13_25495).
* Prephytoene diphosphate <=> 15-cis-Phytoene. Prephytoene diphosphate <=> Diphosphate + 15-cis-Phytoene (R04218, EC 2.5.1.32). Catalysed by 15-cis-phytoene synthase: hpnD.
* Acetyl-CoA <=> Acetoacetyl-CoA. 2 Acetyl-CoA <=> CoA + Acetoacetyl-CoA (R00238, EC 2.3.1.16, 2.3.1.9). Catalysed by acetyl-CoA C-acetyltransferase: HUT13_11700, HUT13_20725; acetyl-CoA acyltransferase: HUT13_23295.
* trans-Anhydromevalonate 5-phosphate <=> Isopentenyl phosphate. trans-Anhydromevalonate 5-phosphate <=> Isopentenyl phosphate + CO2 (R12895, EC 4.1.1.126). Catalysed by flavin prenyltransferase: HUT13_10010.
* Chorismate <=> 2-Amino-2-deoxyisochorismate. 2-Amino-2-deoxyisochorismate + L-Glutamate <=> Chorismate + L-Glutamine (R08956, EC 2.6.1.86). Catalysed by 2-amino-4-deoxychorismate synthase: HUT13_06035.
* 2-Phosphoglycolate <=> Glycolate. 2-Phosphoglycolate + H2O <=> Glycolate + Orthophosphate (R01334, EC 3.1.3.18). Catalysed by phosphoglycolate phosphatase: HUT13_16550.
* Glycolate + Oxygen <=> Glyoxylate + Hydrogen peroxide (R00475, EC 1.1.3.15). Catalysed by glycolate dehydrogenase FAD-linked subunit: HUT13_17380.
* Hydrogen peroxide <=> Oxygen. 2 Hydrogen peroxide <=> Oxygen + 2 H2O (R00009, EC 1.11.1.6). Catalysed by catalase: HUT13_18945, HUT13_25165.
* Glycine <=> L-Serine. 5,10-Methylenetetrahydrofolate + Glycine + H2O <=> Tetrahydrofolate + L-Serine (R00945, EC 2.1.2.1). Catalysed by glycine hydroxymethyltransferase: HUT13_21415, HUT13_25365.
* Glycine <=> Ammonia. Glycine + Tetrahydrofolate + NAD+ <=> 5,10-Methylenetetrahydrofolate + Ammonia + CO2 + NADH + H+ (R01221, EC 1.4.1.27). Catalysed by glycine cleavage system P protein (glycine dehydrogenase): gcvP (HUT13_02150); dihydrolipoyl dehydrogenase: lpdA (HUT13_06285), lpdA (HUT13_12285); glycine cleavage system T protein (aminomethyltransferase): gcvT (HUT13_21425); glycine cleavage system H protein: gcvH (HUT13_21420).
* 1,4-Dihydroxy-2-naphthoate + all-trans-Polyprenyl diphosphate <=> Demethylmenaquinol. all-trans-Polyprenyl diphosphate + 1,4-Dihydroxy-2-naphthoate <=> Demethylmenaquinol + Diphosphate + CO2 (R10757, EC 2.5.1.74). Catalysed by 1,4-dihydroxy-2-naphthoate polyprenyltransferase: HUT13_25925.
* Demethylmenaquinol <=> Menaquinol. Demethylmenaquinol + S-Adenosyl-L-methionine <=> Menaquinol + S-Adenosyl-L-homocysteine (R09736, EC 2.1.1.163). Catalysed by demethylmenaquinone methyltransferase / 2-methoxy-6-polyprenyl-1,4-benzoquinol methylase: HUT13_09930.
* 4-Hydroxybenzoate + all-trans-Polyprenyl diphosphate <=> 4-Hydroxy-3-polyprenylbenzoate. all-trans-Polyprenyl diphosphate + 4-Hydroxybenzoate <=> 4-Hydroxy-3-polyprenylbenzoate + Diphosphate (R05000, EC 2.5.1.39). Catalysed by 4-hydroxybenzoate polyprenyltransferase: HUT13_15775.
* 4-Hydroxy-3-polyprenylbenzoate <=> 2-Polyprenylphenol. 2-Polyprenylphenol + CO2 <=> 4-Hydroxy-3-polyprenylbenzoate (R04985, EC 4.1.1.98). Catalysed by 4-hydroxy-3-polyprenylbenzoate decarboxylase: HUT13_15770; flavin prenyltransferase: HUT13_10010.
* 2-Methoxy-6-all-trans-polyprenyl-1,4-benzoquinol <=> 5-Methoxy-2-methyl-3-(all-trans-polyprenyl)benzene-1,4-diol. S-Adenosyl-L-methionine + 2-Methoxy-6-all-trans-polyprenyl-1,4-benzoquinol <=> S-Adenosyl-L-homocysteine + 5-Methoxy-2-methyl-3-(all-trans-polyprenyl)benzene-1,4-diol (R09737, EC 2.1.1.201). Catalysed by demethylmenaquinone methyltransferase / 2-methoxy-6-polyprenyl-1,4-benzoquinol methylase: HUT13_09930.
* D-Fructose 6-phosphate <=> D-Mannose 6-phosphate. D-Mannose 6-phosphate <=> D-Fructose 6-phosphate (R00772, EC 5.3.1.8). Catalysed by mannose-6-phosphate isomerase: manA (HUT13_11445).
* D-Mannose 6-phosphate <=> D-Mannose 1-phosphate (R01818, EC 5.4.2.8). Catalysed by phosphomannomutase: HUT13_11460, HUT13_17750; mannose-1-phosphate guanylyltransferase / phosphomannomutase: HUT13_02195.
* D-Mannose 1-phosphate <=> GDP-mannose. GTP + D-Mannose 1-phosphate <=> Diphosphate + GDP-mannose (R00885, EC 2.7.7.13). Catalysed by mannose-1-phosphate guanylyltransferase / phosphomannomutase: HUT13_02195.
* L-Galactose <=> L-Galactono-1,4-lactone. L-Galactose + NAD+ <=> L-Galactono-1,4-lactone + NADH + H+ (R07675, EC 1.1.1.122). Catalysed by D-threo-aldose 1-dehydrogenase: HUT13_25600.
* trans,trans-Farnesyl diphosphate <=> Pentalenene. trans,trans-Farnesyl diphosphate <=> Pentalenene + Diphosphate (R02305, EC 4.2.3.7). Catalysed by pentalenene synthase: HUT13_06550.
* Indoleglycerol phosphate <=> Indole. Indoleglycerol phosphate <=> Indole + D-Glyceraldehyde 3-phosphate (R02340, EC 4.2.1.20). Catalysed by tryptophan synthase alpha chain: HUT13_05435; tryptophan synthase beta chain: trpB; tryptophan synthase beta chain: HUT13_05590.
* L-Methionine <=> S-Adenosyl-L-methionine. Orthophosphate + Diphosphate + S-Adenosyl-L-methionine <=> ATP + L-Methionine + H2O (R00177, EC 2.5.1.6). Catalysed by S-adenosylmethionine synthetase: HUT13_02350.
* L-4-Hydroxyphenylglycine + L-Arginine + L-Serine <=> Nocardicin G. 5 ATP + 3 L-4-Hydroxyphenylglycine + L-Arginine + L-Serine + H2O <=> 5 AMP + 5 Diphosphate + Nocardicin G + L-4-Hydroxyphenylglycyl-L-arginine (R10880). Catalysed by MbtH protein: HUT13_00290, HUT13_00985.
* 2-Hydroxy-5-methyl-1-naphthoate <=> 2,7-Dihydroxy-5-methyl-1-naphthoate. 2-Hydroxy-5-methyl-1-naphthoate + 2 Reduced ferredoxin + 2 H+ + Oxygen <=> 2,7-Dihydroxy-5-methyl-1-naphthoate + 2 Oxidized ferredoxin + H2O (R10796, EC 1.14.15.31). Catalysed by 2-hydroxy-5-methyl-1-naphthoate 7-hydroxylase: HUT13_16700.
* Fe-coproporphyrin III <=> Heme. Fe-coproporphyrin III + 2 Hydrogen peroxide <=> Heme + 2 CO2 + 4 H2O (R11522, EC 1.3.98.5). Catalysed by hydrogen peroxide-dependent heme synthase: HUT13_23325.
* L-Arogenate <=> L-Phenylalanine. L-Arogenate <=> L-Phenylalanine + H2O + CO2 (R00691, EC 4.2.1.51). Catalysed by prephenate dehydratase: pheA.
* Cadaverine => N-Hydroxycadaverine. Cadaverine + FADH2 + Oxygen <=> N-Hydroxycadaverine + FAD + H2O (R13598, EC 1.14.13.-). Catalysed by putrescine/cadaverine/1,3-diaminopropane N-hydroxylase: HUT13_03955, HUT13_05340.
* trans,trans-Farnesyl diphosphate <=> di-trans,poly-cis-Undecaprenyl diphosphate. trans,trans-Farnesyl diphosphate + 8 Isopentenyl diphosphate <=> di-trans,poly-cis-Undecaprenyl diphosphate + 8 Diphosphate (R06447, EC 2.5.1.31). Catalysed by undecaprenyl diphosphate synthase: uppS (HUT13_03580), HUT13_08035, uppS (HUT13_13125).
* trans,trans-Farnesyl diphosphate <=> (1E,4S,5E,7R)-Germacra-1(10),5-dien-11-ol. trans,trans-Farnesyl diphosphate + H2O <=> (1E,4S,5E,7R)-Germacra-1(10),5-dien-11-ol + Diphosphate (R07647, EC 4.2.3.22). Catalysed by germacradienol/geosmin synthase: HUT13_25895.
* (1E,4S,5E,7R)-Germacra-1(10),5-dien-11-ol <=> Geosmin. (1E,4S,5E,7R)-Germacra-1(10),5-dien-11-ol + H2O <=> Geosmin + Acetone (R09487, EC 4.1.99.16). Catalysed by germacradienol/geosmin synthase: HUT13_25895.
* Acyl-carrier protein + Malonyl-CoA <=> Malonyl-[acyl-carrier protein]. Malonyl-CoA + Acyl-carrier protein <=> CoA + Malonyl-[acyl-carrier protein] (R01626, EC 2.3.1.39). Catalysed by [acyl-carrier-protein] S-malonyltransferase: HUT13_07240.
* Ultra-long-chain mono-unsaturated trans-2-enoyl-[acyl-carrier protein] <=> Ultra-long-chain mono-unsaturated acyl-[acyl-carrier protein]. Ultra-long-chain mono-unsaturated acyl-[acyl-carrier protein] + NAD+ <=> Ultra-long-chain mono-unsaturated trans-2-enoyl-[acyl-carrier protein] + NADH + H+ (R13269, EC 1.3.1.118). Catalysed by meromycolic acid enoyl-[acyl-carrier protein] reductase: fabI (HUT13_04585).
* Ultra-long-chain di-unsaturated trans-2-enoyl-[acyl-carrier protein] <=> Ultra-long-chain di-unsaturated acyl-[acyl-carrier protein]. Ultra-long-chain di-unsaturated acyl-[acyl-carrier protein] + NAD+ <=> Ultra-long-chain di-unsaturated trans-2-enoyl-[acyl-carrier protein] + NADH + H+ (R13273, EC 1.3.1.118). Catalysed by meromycolic acid enoyl-[acyl-carrier protein] reductase: fabI.
* Propanoyl-CoA + Malonyl-CoA <=> 3,5,7,9,11,13,15,17,19-Nonaoxo-henicosanoyl-[acp]. Propanoyl-CoA + 9 Malonyl-CoA + Acyl-carrier protein <=> 3,5,7,9,11,13,15,17,19-Nonaoxo-henicosanoyl-[acp] + 9 CO2 + 9 CoA (R06644, EC 2.3.1.-). Catalysed by minimal PKS ketosynthase (KS/KS alpha): HUT13_24890; minimal PKS chain-length factor (CLF/KS beta): HUT13_24895.
* 7,9,12-Decaketide intermediate 4 <=> 7,9,12-Decaketide intermediate 5. 7,9,12-Decaketide intermediate 4 + NADPH + H+ <=> 7,9,12-Decaketide intermediate 5 + NADP+ (R09264, EC 1.1.1.-). Catalysed by ketoreductase: fabG.
* Acetyl-CoA <=> Malonyl-CoA. ATP + Acetyl-CoA + HCO3- <=> ADP + Orthophosphate + Malonyl-CoA (R00742, EC 6.4.1.2). Catalysed by acetyl-CoA/propionyl-CoA/long-chain acyl-CoA carboxylase, biotin carboxylase, biotin carboxyl carrier protein: HUT13_17775.
* Acetaldehyde <=> Acetate. Acetaldehyde + NAD+ + H2O <=> Acetate + NADH + H+ (R00710, EC 1.2.1.3). Catalysed by aldehyde dehydrogenase (NAD+): HUT13_17735.
* Acetate <=> Acetyl-CoA. ATP + Acetate + CoA <=> AMP + Diphosphate + Acetyl-CoA (R00235, EC 6.2.1.1). Catalysed by acetyl-CoA synthetase: acs (HUT13_12760).
* Propanoyl-CoA + Acetyl-CoA <=> 2-Methylacetoacetyl-CoA. Propanoyl-CoA + Acetyl-CoA <=> CoA + 2-Methylacetoacetyl-CoA (R00927, EC 2.3.1.16). Catalysed by acetyl-CoA acyltransferase: HUT13_23295.
* cis-beta-D-Glucosyl-2-hydroxycinnamate <=> cis-2-Hydroxycinnamate. cis-beta-D-Glucosyl-2-hydroxycinnamate + H2O <=> cis-2-Hydroxycinnamate + D-Glucose (R04998, EC 3.2.1.21). Catalysed by beta-glucosidase: HUT13_22265; beta-glucosidase: HUT13_19755, HUT13_25625.
* Malonyl-CoA <=> Dodecanoyl-[acyl-carrier protein]. Malonyl-CoA + Acetyl-CoA <=> Dodecanoyl-[acyl-carrier protein] (R11671). Catalysed by 3-oxoacyl-[acyl-carrier protein] reductase: HUT13_01865, HUT13_01970, fabG (HUT13_04590), HUT13_05575, HUT13_13815, HUT13_15970, HUT13_20010, HUT13_26140; [acyl-carrier-protein] S-malonyltransferase: HUT13_07240.
* 7,9,12-Decaketide intermediate 3 <=> UWM6 (R09340). Catalysed by cyclase: HUT13_24885.
* L-Aspartate <=> Oxaloacetate. L-Aspartate + 2-Oxoglutarate <=> Oxaloacetate + L-Glutamate (R00355, EC 2.6.1.1). Catalysed by aspartate aminotransferase: HUT13_05540, HUT13_09385.
* Phosphoenolpyruvate + Glycerone <=> Pyruvate + Glycerone phosphate (R01012, EC 2.7.1.121). Catalysed by phosphoenolpyruvate---glycerone phosphotransferase subunit DhaK: dhaK (HUT13_04105).
* Glycerone phosphate <=> sn-Glycerol 1-phosphate. sn-Glycerol 1-phosphate + NAD+ <=> Glycerone phosphate + NADH + H+ (R05679, EC 1.1.1.261). Catalysed by glycerol-1-phosphate dehydrogenase [NAD(P)+]: HUT13_25465.
* Glycerone phosphate <=> sn-Glycerol 1-phosphate. sn-Glycerol 1-phosphate + NADP+ <=> Glycerone phosphate + NADPH + H+ (R05680, EC 1.1.1.261). Catalysed by glycerol-1-phosphate dehydrogenase [NAD(P)+]: HUT13_25465.
* Pyruvate <=> Phosphoenolpyruvate. ATP + Pyruvate <=> ADP + Phosphoenolpyruvate (R00200, EC 2.7.1.40). Catalysed by pyruvate kinase: pyk (HUT13_05335), pyk (HUT13_20975).
* Pyruvate <=> Acetyl-CoA. Pyruvate + CoA + NAD+ <=> Acetyl-CoA + CO2 + NADH + H+ (R00209, EC 1.2.1.104). Catalysed by pyruvate dehydrogenase E1 component: aceE (HUT13_06300), aceE (HUT13_07165); dihydrolipoyl dehydrogenase: lpdA.
* Pyruvate <=> Acetyl-CoA. 2 Reduced ferredoxin + Acetyl-CoA + CO2 + 2 H+ <=> 2 Oxidized ferredoxin + Pyruvate + CoA (R01196, EC 1.2.7.11). Catalysed by 2-oxoglutarate/2-oxoacid ferredoxin oxidoreductase subunit alpha: HUT13_09775; 2-oxoglutarate/2-oxoacid ferredoxin oxidoreductase subunit beta: HUT13_09780.
* Oxaloacetate <=> Phosphoenolpyruvate. GTP + Oxaloacetate <=> GDP + Phosphoenolpyruvate + CO2 (R00431, EC 4.1.1.32). Catalysed by phosphoenolpyruvate carboxykinase (GTP): HUT13_17950.
* Oxaloacetate <=> Phosphoenolpyruvate. ITP + Oxaloacetate <=> IDP + Phosphoenolpyruvate + CO2 (R00726, EC 4.1.1.32). Catalysed by phosphoenolpyruvate carboxykinase (GTP): HUT13_17950.
* 4-Coumarate <=> 4-Hydroxystyrene. 4-Coumarate <=> 4-Hydroxystyrene + CO2 (R02952, EC 4.1.1.102). Catalysed by flavin prenyltransferase: HUT13_10010.
* Dopamine <=> 3,4-Dihydroxyphenylacetaldehyde. Dopamine + H2O + Oxygen <=> 3,4-Dihydroxyphenylacetaldehyde + Ammonia + Hydrogen peroxide (R04300, EC 1.4.3.4). Catalysed by monoamine oxidase: HUT13_24630.
* L-Tyrosine <=> 3-(4-Hydroxyphenyl)pyruvate. L-Tyrosine + 2-Oxoglutarate <=> 3-(4-Hydroxyphenyl)pyruvate + L-Glutamate (R00734, EC 2.6.1.1, 2.6.1.9). Catalysed by aspartate aminotransferase: HUT13_05540, HUT13_09385; histidinol-phosphate aminotransferase: HUT13_05690, HUT13_10740, hisC.
* Isopentenyl diphosphate + Geranyl diphosphate <=> 2-cis,6-trans-Farnesyl diphosphate. Geranyl diphosphate + Isopentenyl diphosphate <=> 2-cis,6-trans-Farnesyl diphosphate + Diphosphate (R08528, EC 2.5.1.68). Catalysed by short-chain Z-isoprenyl diphosphate synthase: HUT13_18050.
* Dimethylallyl diphosphate <=> tRNA containing 6-isopentenyladenosine. Dimethylallyl diphosphate + tRNA adenine <=> Diphosphate + tRNA containing 6-isopentenyladenosine (R01122, EC 2.5.1.75). Catalysed by tRNA dimethylallyltransferase: miaA (HUT13_22690).
* Dimethylallyl diphosphate <=> 1-Hydroxy-2-methyl-2-butenyl 4-diphosphate. Dimethylallyl diphosphate + 2 Oxidized ferredoxin + H2O <=> 1-Hydroxy-2-methyl-2-butenyl 4-diphosphate + 2 Reduced ferredoxin + 2 H+ (R08210, EC 1.17.7.4). Catalysed by 4-hydroxy-3-methylbut-2-en-1-yl diphosphate reductase: ispH, HUT13_18185.
* Chorismate <=> 3-[(1-Carboxyvinyl)oxy]benzoate. Chorismate <=> 3-[(1-Carboxyvinyl)oxy]benzoate + H2O (R10666, EC 4.2.1.151). Catalysed by chorismate dehydratase: HUT13_09955.
* 3-[(1-Carboxyvinyl)oxy]benzoate <=> 6-Amino-6-deoxyfutalosine. S-Adenosyl-L-methionine + 3-[(1-Carboxyvinyl)oxy]benzoate + H2O <=> 6-Amino-6-deoxyfutalosine + L-Methionine + HCO3- (R10667, EC 2.5.1.120). Catalysed by aminodeoxyfutalosine synthase: mqnE (HUT13_10000).
* Dehypoxanthine futalosine <=> Cyclic dehypoxanthine futalosine. Dehypoxanthine futalosine + S-Adenosyl-L-methionine <=> Cyclic dehypoxanthine futalosine + 5'-Deoxyadenosine + L-Methionine (R08588, EC 1.21.98.1). Catalysed by cyclic dehypoxanthinyl futalosine synthase: mqnC (HUT13_09945).
* Cyclic dehypoxanthine futalosine <=> 1,4-Dihydroxy-6-naphthoate. Cyclic dehypoxanthine futalosine <=> 1,4-Dihydroxy-6-naphthoate + Glycerone (R08589, EC 4.1.99.29). Catalysed by 5,8-dihydroxy-2-naphthoate synthase: HUT13_16565.
* Menaquinone <=> Menaquinol. Menaquinone + H+ + NADH <=> Menaquinol + NAD+ (R02964, EC 1.6.5.2). Catalysed by NAD(P)H dehydrogenase (quinone): HUT13_11120; NAD(P)H dehydrogenase (quinone): HUT13_02875, HUT13_25395.
* 6-Amino-6-deoxyfutalosine <=> Futalosine. 6-Amino-6-deoxyfutalosine + H2O <=> Futalosine + Ammonia (R10695, EC 3.5.4.40). Catalysed by aminodeoxyfutalosine deaminase: HUT13_22210.
* Futalosine <=> Dehypoxanthine futalosine. Futalosine + H2O <=> Dehypoxanthine futalosine + Hypoxanthine (R08587, EC 3.2.2.26). Catalysed by futalosine hydrolase: HUT13_16570.
* 2,3-Dihydroxybenzoate <=> Enterochelin. 6 ATP + 3 2,3-Dihydroxybenzoate + 3 L-Serine <=> Enterochelin + 6 AMP + 6 Diphosphate (R07644, EC 6.3.2.14). Catalysed by enterobactin synthetase component D / holo-[acyl-carrier protein] synthase: HUT13_16055; 2,3-dihydroxybenzoate---[aryl-carrier protein] ligase: HUT13_23945.
* Isochorismate <=> Salicylate. Isochorismate <=> Salicylate + Pyruvate (R06602, EC 4.2.99.21). Catalysed by salicylate synthetase: HUT13_23975.
* Phylloquinol <=> Phylloquinone. Phylloquinone + NADH + H+ <=> Phylloquinol + NAD+ (R03816, EC 1.6.5.2). Catalysed by NAD(P)H dehydrogenase (quinone): HUT13_11120; NAD(P)H dehydrogenase (quinone): HUT13_02875, HUT13_25395.
* L-Valine <=> 3-Methyl-2-oxobutanoic acid. L-Valine + Pyruvate <=> 3-Methyl-2-oxobutanoic acid + L-Alanine (R01215, EC 2.6.1.66). Catalysed by alanine-synthesizing transaminase: HUT13_17965.
* L-Valine <=> 3-Methyl-2-oxobutanoic acid. L-Valine + H2O + NAD+ <=> 3-Methyl-2-oxobutanoic acid + Ammonia + NADH + H+ (R01434, EC 1.4.1.23). Catalysed by valine dehydrogenase (NAD+): HUT13_15315.
* 2-Oxoglutarate <=> Succinyl-CoA. 2 Reduced ferredoxin + Succinyl-CoA + CO2 + 2 H+ <=> 2 Oxidized ferredoxin + 2-Oxoglutarate + CoA (R01197, EC 1.2.7.11, 1.2.7.3). Catalysed by 2-oxoglutarate/2-oxoacid ferredoxin oxidoreductase subunit alpha: HUT13_09775; 2-oxoglutarate/2-oxoacid ferredoxin oxidoreductase subunit beta: HUT13_09780.
* 2-Oxoglutarate <=> Succinyl-CoA. 2-Oxoglutarate + CoA + NAD+ <=> Succinyl-CoA + CO2 + NADH + H+ (R08549, EC 1.2.1.105). Catalysed by dihydrolipoyl dehydrogenase: lpdA; multifunctional 2-oxoglutarate metabolism enzyme: HUT13_20200.
* L-Glutamate <=> 2-Oxoglutarate. 2 L-Glutamate + NADP+ <=> L-Glutamine + 2-Oxoglutarate + NADPH + H+ (R00114, EC 1.4.1.13). Catalysed by glutamate synthase (NADPH) large chain: gltB (HUT13_05405); glutamate synthase (NADPH) small chain: HUT13_05400.
* L-Glutamate <=> L-Glutamyl 5-phosphate. ATP + L-Glutamate <=> ADP + L-Glutamyl 5-phosphate (R00239, EC 2.7.2.11). Catalysed by glutamate 5-kinase: HUT13_08320.
* L-Glutamate <=> N-Acetyl-L-glutamate. Acetyl-CoA + L-Glutamate <=> CoA + N-Acetyl-L-glutamate (R00259, EC 2.3.1.1). Catalysed by amino-acid N-acetyltransferase: HUT13_12060; glutamate N-acetyltransferase / amino-acid N-acetyltransferase: argJ (HUT13_02825); N-acetylglutamate synthase: HUT13_18375.
* N-Acetyl-L-glutamate <=> N-Acetyl-L-glutamate 5-phosphate. ATP + N-Acetyl-L-glutamate <=> ADP + N-Acetyl-L-glutamate 5-phosphate (R02649, EC 2.7.2.8). Catalysed by acetylglutamate kinase: argB (HUT13_02820).
* L-Glutamate + L-Aspartate 4-semialdehyde <=> 2-Oxoglutarate + L-2,4-Diaminobutanoate (R06977, EC 2.6.1.76). Catalysed by diaminobutyrate-2-oxoglutarate transaminase: ectB (HUT13_04735).
* Links L-2,4-Diaminobutanoate and 1,3-Diaminopropane. L-2,4-Diaminobutanoate <=> 1,3-Diaminopropane + CO2 (R07650, EC 4.1.1.86). Catalysed by L-2,4-diaminobutyrate decarboxylase: HUT13_03960, HUT13_05345.
* Uroporphyrinogen I <=> Coproporphyrinogen I. Uroporphyrinogen I <=> Coproporphyrinogen I + 4 CO2 (R04972, EC 4.1.1.37). Catalysed by uroporphyrinogen decarboxylase: hemE.
* Coproporphyrinogen III <=> Coproporphyrin III. Coproporphyrinogen III + 3 Oxygen <=> Coproporphyrin III + 3 Hydrogen peroxide (R04178, EC 1.3.3.15). Catalysed by protoporphyrinogen/coproporphyrinogen III oxidase: hemG.
* Heme <=> Heme O. Heme + H2O + trans,trans-Farnesyl diphosphate <=> Heme O + Diphosphate (R07411, EC 2.5.1.141). Catalysed by heme o synthase: HUT13_05045.
* Heme O <=> Heme A. Heme O + H2O + 2 Acceptor <=> Heme A + 2 Reduced acceptor (R07412, EC 1.17.99.9). Catalysed by heme a synthase: HUT13_05030.
* Heme <=> Biliverdin. Heme + 6 Reduced ferredoxin + 3 Oxygen + 6 H+ <=> Biliverdin + Fe2+ + CO + 6 Oxidized ferredoxin + 3 H2O (R11579, EC 1.14.15.20). Catalysed by heme oxygenase (biliverdin-producing, ferredoxin): HUT13_06615.
* 3-Phospho-D-glycerate <=> 3-Phospho-D-glyceroyl phosphate. ATP + 3-Phospho-D-glycerate <=> ADP + 3-Phospho-D-glyceroyl phosphate (R01512, EC 2.7.2.3). Catalysed by phosphoglycerate kinase: HUT13_05095.
* 3-Phospho-D-glycerate <=> 3-Phosphonooxypyruvate. 3-Phospho-D-glycerate + NAD+ <=> 3-Phosphonooxypyruvate + NADH + H+ (R01513, EC 1.1.1.95). Catalysed by D-3-phosphoglycerate dehydrogenase / 2-oxoglutarate reductase: HUT13_01195, HUT13_21590, HUT13_24760.
* L-Serine <=> Pyruvate. L-Serine <=> Pyruvate + Ammonia (R00220, EC 4.3.1.17, 4.3.1.19). Catalysed by L-serine dehydratase: HUT13_21410; threonine dehydratase: HUT13_17900.
* L-Serine <=> O-Phospho-L-serine. O-Phospho-L-serine + H2O <=> L-Serine + Orthophosphate (R00582, EC 3.1.3.3). Catalysed by phosphoserine phosphatase: serB (HUT13_04560).
* O-Phospho-L-serine <=> 3-Phosphonooxypyruvate. O-Phospho-L-serine + 2-Oxoglutarate <=> 3-Phosphonooxypyruvate + L-Glutamate (R04173, EC 2.6.1.52). Catalysed by phosphoserine aminotransferase: HUT13_16695.
* L-Serine <=> L-Cysteine. L-Serine + Hydrogen sulfide <=> L-Cysteine + H2O (R00891, EC 4.2.1.22). Catalysed by cystathionine beta-synthase: HUT13_11690.
* L-Serine <=> L-Cystathionine. L-Serine + L-Homocysteine <=> L-Cystathionine + H2O (R01290, EC 4.2.1.22). Catalysed by cystathionine beta-synthase: HUT13_11690.
* L-Cystathionine <=> L-Cysteine. L-Cystathionine + H2O <=> L-Cysteine + Ammonia + 2-Oxobutanoate (R01001, EC 4.4.1.1). Catalysed by cystathionine gamma-lyase: HUT13_13755.
* L-Homocysteine <=> L-Methionine. 5-Methyltetrahydrofolate + L-Homocysteine <=> Tetrahydrofolate + L-Methionine (R00946, EC 2.1.1.13). Catalysed by 5-methyltetrahydrofolate--homocysteine methyltransferase: metH (HUT13_03170).
* 2-(2'-Methylthio)ethylmalic acid <=> 3-(2'-Methylthio)ethylmalic acid (R08620, EC 4.2.1.170). Catalysed by 3-isopropylmalate/(R)-2-methylmalate dehydratase large subunit: leuC.
* 2-Oxo-5-methylthiopentanoic acid <=> Homomethionine. 2-Oxo-5-methylthiopentanoic acid + L-Amino acid <=> Homomethionine + 2-Oxo acid (R08622, EC 2.6.1.-). Catalysed by branched-chain amino acid aminotransferase: HUT13_02655, HUT13_21640.
* L-Homocysteine <=> L-Methionine. 5-Methyltetrahydropteroyltri-L-glutamate + L-Homocysteine <=> Tetrahydropteroyltri-L-glutamate + L-Methionine (R04405, EC 2.1.1.14). Catalysed by 5-methyltetrahydropteroyltriglutamate--homocysteine methyltransferase: metE (HUT13_24705).
* L-Homocysteine <=> L-Methionine. S-Methyl-L-methionine + L-Homocysteine <=> 2 L-Methionine (R11063, EC 2.1.1.10). Catalysed by homocysteine S-methyltransferase: mmuM (HUT13_23100).
* D-Glycerate <=> 2-Phospho-D-glycerate. D-Glycerate + ATP <=> 2-Phospho-D-glycerate + ADP (R08572, EC 2.7.1.165). Catalysed by glycerate 2-kinase: HUT13_23730.
* 2-Phospho-D-glycerate <=> Phosphoenolpyruvate. 2-Phospho-D-glycerate <=> Phosphoenolpyruvate + H2O (R00658, EC 4.2.1.11). Catalysed by enolase 1/2/3: eno (HUT13_11850), eno (HUT13_26165).
* 2-Phospho-D-glycerate <=> 3-Phospho-D-glycerate (R01518, EC 5.4.2.11). Catalysed by 2,3-bisphosphoglycerate-dependent phosphoglycerate mutase: HUT13_16125.
* Ammonia <=> L-Glutamine. L-Glutamine + H2O <=> L-Glutamate + Ammonia (R00256, EC 3.5.1.2, 6.3.5.5). Catalysed by carbamoyl-phosphate synthase large subunit: carB; carbamoyl-phosphate synthase small subunit: carA; phosphoribosylformylglycinamidine synthase subunit PurQ / glutaminase: purQ (HUT13_15230).
* Acarbose <=> Acarbose 7IV-phosphate. ATP + Acarbose <=> ADP + Acarbose 7IV-phosphate (R11184, EC 2.7.1.187). Catalysed by acarbose 7IV-phosphotransferase: HUT13_23360.
* L-Proline <=> (S)-1-Pyrroline-5-carboxylate. L-Proline + NAD+ <=> (S)-1-Pyrroline-5-carboxylate + NADH + H+ (R01248, EC 1.5.1.2). Catalysed by pyrroline-5-carboxylate reductase: proC (HUT13_10180).
* L-Proline <=> (S)-1-Pyrroline-5-carboxylate. L-Proline + NADP+ <=> (S)-1-Pyrroline-5-carboxylate + NADPH + H+ (R01251, EC 1.5.1.2). Catalysed by pyrroline-5-carboxylate reductase: proC.
* L-Proline <=> (S)-1-Pyrroline-5-carboxylate. L-Proline + Quinone <=> (S)-1-Pyrroline-5-carboxylate + Hydroquinone (R01253, EC 1.5.5.2). Catalysed by proline dehydrogenase: HUT13_21620.

Name of this pathway: Biosynthesis of secondary metabolites - Streptomyces harbinensis
KEGG pathway shar01110
